One subsystem of Fusobacterium_nucleatum_subsp._nucleatum_ATCC_25586_SEED_model (yw595/SEED), a genome-scale metabolic model of Fusobacterium nucleatum subsp. nucleatum ATCC 25586: 7 reactions and 6 genes.

reaction | equation | compartment | EC | gene rule | PMID
ATP:CMP phosphotransferase | ATP + CMP ⇌ ADP + CDP | cytosol | 2.7.4.14, 2.7.4.25 | peg.102 | -
5,10-Methylenetetrahydrofolate:dUMP C-methyltransferase | 5-10-Methylenetetrahydrofolate + dUMP → dTMP + Dihydrofolate | cytosol | 2.1.1.45 | peg.826 | -
ATP:dTMP phosphotransferase | ATP + dTMP ⇌ ADP + dTDP | cytosol | 2.7.4.9 | peg.1899 | -
TRDR | NADPH + H+ + trdox ⇌ NADP + trdrd | cytosol | 1.8.1.9 | peg.1739 | -
ATP:CMP phosphotransferase | ATP + dCMP ⇌ ADP + dCDP | cytosol | 2.7.4.14, 2.7.4.25 | peg.102 | -
deoxyuridine:orthophosphate 2-deoxy-D-ribosyltransferase | Phosphate + H+ + Deoxyuridine ⇌ Uracil + deoxyribose-1-phosphate | cytosol | 2.4.2.1 | peg.1014 | -
UMP:pyrophosphate phosphoribosyltransferase | Uracil + PRPP → PPi + UMP | cytosol | 2.4.2.9 | peg.1059 | -

Genes: peg.1899, peg.102, peg.826, peg.1739, peg.1059, peg.1014

Subsystem: pyrimidine conversions